EMBL GEMs Bacillus simplex SH B26: Citric Acid Cycle
Organism: Bacillus simplex SH B26
11 reactions and 16 genes.
The model file names no subsystems; reactions are grouped by the subsystem or pathway that their identifiers have in BiGG, VMH, KEGG or MetaCyc, so a group may be only a fragment of its pathway.

1. Fumarase, EC 4.2.1.2
   Fumarate + H2O <=> L-Malate  (cytosol)
   Genes: WP_061461525.1 or WP_061461983.1

2. Malate dehydrogenase, EC 1.1.1.37
   L-Malate + NAD+ <=> H+ + NADH + Oxaloacetate  (cytosol)
   Genes: WP_061464355.1

3. Citrate synthase, EC 2.3.3.3
   Acetyl-CoA + H2O + Oxaloacetate => Citrate + CoA + H+  (cytosol)
   Genes: WP_061464357.1

4. Aconitase, EC 4.2.1.3
   Citrate <=> Isocitrate  (cytosol)
   Genes: WP_061462982.1

5. Isocitrate dehydrogenase (NADP), EC 1.1.1.42
   Isocitrate + NADP+ <=> 2-Oxoglutarate + CO2 + NADPH  (cytosol)
   Genes: WP_061464356.1

6. 2-Oxogluterate dehydrogenase, EC 2.3.1.61
   2-Oxoglutarate + CoA + NAD+ => CO2 + NADH + Succinyl-CoA  (cytosol)
   Genes: WP_061462965.1 and WP_061463550.1 and WP_061463551.1

7. Succinyl-CoA synthetase (ADP-forming), EC 6.2.1.5
   ATP + CoA + Succinate <=> ADP + Phosphate + Succinyl-CoA  (cytosol)
   Genes: WP_061462395.1 and WP_061462396.1

8. 2 oxoglutarate decarboxylase, EC 4.1.1.71
   2-Oxoglutarate + H+ => CO2 + Succinic semialdehyde  (cytosol)
   Genes: WP_061465339.1

9. Malate dehydrogenase (ubiquinone 8 as acceptor)
   L-Malate + Ubiquinone-8 => Oxaloacetate + Ubiquinol-8  (cytosol)
   Genes: WP_061461569.1

10. Malate dehydrogenase (menaquinone 8 as acceptor)
   L-Malate + Menaquinone 8 => Menaquinol 8 + Oxaloacetate  (cytosol)
   Genes: WP_061461569.1

11. Succinate dehydrogenase, EC 1.3.5.1
   FADH2 + Fumarate => FAD + Succinate  (cytosol)
   Genes: WP_061464304.1 and WP_061464305.1 and WP_061464306.1